Clostridium difficile 630 (csbl/Jenior_CdifficileGENRE_2021): beta-Alanine metabolism
Organism: Clostridioides difficile 630
4 reactions and 4 genes.
The model file names no subsystems; reactions are grouped by the subsystem or pathway that their identifiers have in BiGG, VMH, KEGG or MetaCyc, so a group may be only a fragment of its pathway.

1. beta-alanyl-CoA ammonia-lyase (acryloyl-CoA-forming), EC 4.3.1.6
   beta-Alanyl-CoA ⇌ NH3 + Acrylyl-CoA  (cytosol)
   Genes: 272563_._8_._peg_._2622

2. L-aspartate 1-carboxy-lyase (beta-alanine-forming), EC 4.1.1.11, 4.1.1.15
   L-Aspartate + H+ → CO2 + beta-Alanine  (cytosol)
   Genes: 272563_._8_._peg_._927

3. 3-aminopropanal:NAD+ oxidoreductase, EC 1.2.1.-, 1.2.1.19, 1.2.1.3
   NADH + 2 H+ + beta-Alanine ⇌ H2O + NAD + 3-Aminopropanal  (cytosol)
   Genes: 272563_._8_._peg_._2321

4. (R)-Pantoate:beta-alanine ligase (AMP-forming), EC 6.3.2.1
   ATP + beta-Alanine + Pantoate → PPi + AMP + 2 H+ + PAN  (cytosol)
   Genes: 272563_._8_._peg_._1586

Genes: 272563_._8_._peg_._2622, 272563_._8_._peg_._927, 272563_._8_._peg_._2321, 272563_._8_._peg_._1586